AGORA2 Salmonella enterica subsp enterica serovar Agona str 64 H 00: Pyruvate metabolism
Organism: Salmonella enterica subsp enterica serovar Agona str 64 H 00
33 reactions and 64 genes.

1. S-(2-Hydroxyacyl)glutathione hydrolase (2HAGH)
   H2O + S-(2-Hydroxyacyl)glutathione <=> 2-Hydroxy carboxylate + Reduced glutathione  (cytosol)
   Genes: WP_000286123.1

2. Lactoylglutathione Lyase (LGTHL), EC 4.4.1.5
   Reduced glutathione + methylglyoxal => (R)-S-lactoylglutathionate(1-)  (cytosol)
   Genes: SA64_RS12545 or WP_001237787.1

3. Hydroxyacylglutathione Hydrolase (GLYOX), EC 3.1.2.6
   H2O + (R)-S-lactoylglutathionate(1-) => Reduced glutathione + H+ + D-lactate  (cytosol)
   Genes: (WP_001052773.1 or SA64_RS27845) or WP_000286123.1

4. D-Lactate dehydrogenase irreversible (D_LACD), EC 1.1.2.4, 1.1.2.5
   2 Ferricytochrome c + D-lactate => 2 Ferrocytochrome C + 2 H+ + Pyruvate  (cytosol)
   Genes: SA64_RS20290 or WP_000095234.1 or SA64_RS23060

5. 2-aceto-2-hydroxybutanoate synthase (ACHBS), EC 2.2.1.6
   2-Oxobutanoate + H+ + Pyruvate => (S)-2-Aceto-2-hydroxybutanoate + CO2  (cytosol)
   Genes: WP_000168438.1

6. acetylenedicarboxylate carboxy-lyase (pyruvate-forming) (ACTLDCCL)
   Acetylenedicarboxylate + H2O + H+ <=> CO2 + Pyruvate  (cytosol)
   Genes: WP_001173237.1

7. D-Lactate Dehydrogenase (LDH_D), EC 1.1.1.28
   D-lactate + NAD+ <=> H+ + NADH + Pyruvate  (cytosol)
   Genes: (WP_000095234.1 or SA64_RS20290 or SA64_RS23060) or (WP_000095234.1 or SA64_RS20290 or SA64_RS23060)

8. pyruvate formate lyase (PFL), EC 2.3.1.54
   CoA + Pyruvate => Acetyl-CoA + Formate  (cytosol)
   Genes: (SA64_RS13510 or SA64_RS22120 or SA64_RS15345) or (SA64_RS22110 or SA64_RS13505)

9. acetaldehyde dehydrogenase (acetylating) (ACALD), EC 1.2.1.10
   Acetaldehyde + CoA + NAD+ <=> Acetyl-CoA + H+ + NADH  (cytosol)
   Genes: SA64_RS25665 or SA64_RS16905

10. Acetyl-CoA:carbon-dioxide ligase (ADP-forming) (ACCOACL), EC 6.4.1.2
   Acetyl-CoA + Carboxybiotin-carboxyl-carrier protein => Holocarboxylase (biotin covalent bound to Lys residue of apoC) + Malonyl-CoA  (cytosol)
   Genes: SA64_RS26610 and SA64_RS09410

11. Pyruvate-flavodoxin oxidoreductase (EC 1.2.7.-) (POR4), EC 1.2.7.1
   Acetyl-CoA + CO2 + Reduced ferredoxin <=> CoA + Oxidized ferredoxin + H+ + Pyruvate  (cytosol)
   Genes: SA64_RS23045

12. pyruvate oxidase (POX), EC 1.2.2.2
   H2O + Pyruvate + Ubiquinone-8 => Acetate + CO2 + Ubiquinol-8  (cytosol)
   Genes: SA64_RS13280

13. acetate kinase (ACKr), EC 2.7.2.1
   Acetate + ATP <=> Acetyl phosphate + ADP  (cytosol)
   Genes: (SA64_RS15340 or WP_000095689.1 or SA64_RS09265) or (WP_000120647.1 or SA64_RS15340 or WP_001001854.1)

14. acylphosphatase (2) (ACYP_2), EC 3.6.1.7
   Acetyl phosphate + H2O => Acetate + H+ + phosphate  (cytosol)
   Genes: SA64_RS22410

15. Pyrophosphate:acetate phosphotransferase (PPIACPT)
   Acetate + Diphosphate => Acetyl phosphate + phosphate  (cytosol)
   Genes: SA64_RS26925 or WP_000428749.1 or SA64_RS11080 or WP_000855343.1

16. phosphotransacetylase (PTAr), EC 2.3.1.8
   Acetyl-CoA + phosphate <=> Acetyl phosphate + CoA  (cytosol)
   Genes: SA64_RS09270 or WP_000086692.1

17. pyruvate decarboxylase (PYRDC), EC 4.1.1.1
   H+ + Pyruvate => Acetaldehyde + CO2  (cytosol)
   Genes: SA64_RS09595 or SA64_RS09595

18. pyruvate oxidase (PYROX), EC 1.2.3.3
   H+ + O2 + phosphate + Pyruvate => Acetyl phosphate + CO2 + Hydrogen peroxide  (cytosol)
   Genes: WP_000815324.1

19. D-lactate dehydrogenase (LDH_D2), EC 1.1.2.4
   D-lactate + Ubiquinone-8 => Pyruvate + Ubiquinol-8  (cytosol)
   Genes: SA64_RS23060 or WP_000095234.1 or SA64_RS20290

20. aldehyde dehydrogenase (aminoacetaldehyde, nad[c]) (AACGLYDH), EC 1.2.1.3
   Aminoacetaldehyde + H2O + NAD+ <=> Glycine + 2 H+ + NADH  (cytosol)
   Genes: WP_000183988.1 or WP_001097674.1 or WP_000153505.1 or SA64_RS07405 or WP_001075642.1 or WP_000985847.1

21. (R)-Acetoin racemase (ACTNR)
   (R)-Acetoin <=> (S)-Acetoin  (cytosol)
   Genes: SA64_RS22995 or WP_000816286.1 or SA64_RS27880

22. 2-Oxogluterate synthase (AKGS), EC 1.2.4.2, 1.8.1.4, 2.3.1.61
   CO2 + NADH + Succinyl-CoA => 2-Oxoglutarate + CoA + NAD+  (cytosol)
   Genes: SA64_RS09965 or SA64_RS09970 or WP_000972961.1

23. alcohol dehydrogenase (glycerol) (ALCD19), EC 1.1.1.1
   D-Glyceraldehyde + H+ + NADH <=> Glycerol + NAD+  (cytosol)
   Genes: SA64_RS26830 or SA64_RS16905 or SA64_RS23470 or WP_000864936.1 or WP_000152567.1

24. 2-Hydroxyethylenedicarboxylate hydro-lyase (HEDCHL)
   enol-Oxaloacetate <=> Acetylenedicarboxylate + H2O  (cytosol)
   Genes: WP_001173237.1

25. Lactaldehyde Dehydrogenase (LCADi), EC 1.2.1.22
   H2O + (S)-lactaldehyde + NAD+ => 2 H+ + L-lactate + NADH  (cytosol)
   Genes: SA64_RS13975 or SA64_RS22730

26. S lactate acetaldehyde lyase formate forming (LACL)
   L-lactate => Acetaldehyde + Formate  (cytosol)
   Genes: SA64_RS24175

27. L-Lactate dehydrogenase, irreversible (L_LACD)
   2 Ferricytochrome c + L-lactate => 2 Ferrocytochrome C + 2 H+ + Pyruvate  (cytosol)
   Genes: SA64_RS13900

28. L-Lactate dehydrogenase (ubiquinone) (L_LACD2), EC 1.1.2.3
   L-lactate + Ubiquinone-8 => Pyruvate + Ubiquinol-8  (cytosol)
   Genes: SA64_RS13900

29. L-Lactate dehydrogenase (menaquinone) (L_LACD3), EC 1.1.2.3
   L-lactate + Menaquinone 8 => Menaquinol 8 + Pyruvate  (cytosol)
   Genes: SA64_RS13900

30. Lactaldehyde reductase (glycolaldehyde) (LCAR2)
   glycolaldehyde + H+ + NADH <=> 1,2-Ethanediol + NAD+  (cytosol)
   Genes: WP_000009261.1 or WP_000013562.1 or SA64_RS08150

31. Malic Enzyme (NADP) (ME2), EC 1.1.1.40
   L-malate + NADP+ => CO2 + NADPH + Pyruvate  (cytosol)
   Genes: SA64_RS25625 or WP_000344299.1

32. Methylglyoxal Synthase (MGSA), EC 4.2.3.3
   Dihydroxyacetone phosphate => methylglyoxal + phosphate  (cytosol)
   Genes: WP_000424187.1 or SA64_RS22375

33. phosphoenolpyruvate carboxylase (PPC), EC 4.1.1.31
   CO2 + H2O + Phosphoenolpyruvate => H+ + Oxaloacetate + phosphate  (cytosol)
   Genes: WP_001005548.1 or SA64_RS22830

Genes: WP_000286123.1, WP_000183988.1, WP_001097674.1, WP_000153505.1, SA64_RS07405, WP_001075642.1, WP_000985847.1, SA64_RS25665, SA64_RS16905, SA64_RS26610, SA64_RS09410, WP_000168438.1, SA64_RS15340, WP_000095689.1, SA64_RS09265, WP_000120647.1, WP_001001854.1, WP_001173237.1, SA64_RS22995, WP_000816286.1, SA64_RS27880, SA64_RS22410, SA64_RS09965, SA64_RS09970, WP_000972961.1, SA64_RS26830, SA64_RS23470, WP_000864936.1, WP_000152567.1, SA64_RS20290, WP_000095234.1, SA64_RS23060, WP_001052773.1, SA64_RS27845, SA64_RS24175, SA64_RS13975, SA64_RS22730, WP_000009261.1, WP_000013562.1, SA64_RS08150, SA64_RS12545, WP_001237787.1, SA64_RS13900, SA64_RS25625, WP_000344299.1, WP_000424187.1, SA64_RS22375, SA64_RS13510, SA64_RS22120, SA64_RS15345, SA64_RS22110, SA64_RS13505, SA64_RS23045, SA64_RS13280, WP_001005548.1, SA64_RS22830, SA64_RS26925, WP_000428749.1, SA64_RS11080, WP_000855343.1, SA64_RS09270, WP_000086692.1, SA64_RS09595, WP_000815324.1